AGORA2 Staphylococcus epidermidis VCU045: Glycerophospholipid metabolism (part 2 of 2)
Organism: Staphylococcus epidermidis VCU045
172 reactions and 65 genes.

reaction | equation | compartment | EC | gene rule | PMID
PGSAI15: isopentadecanoyl-CDPdiacylglycerolsn-glycerol-3-phosphate 3-phosphatidyltransferase | CDP-1,2-diisopentadecanoylglycerol (13-methyl-tetradecanoyl, iso-C15) + Glycerol 3-phosphate -> CMP + H+ + Phosphatidylglycerophosphate (13-methyltetradecanoyl, iso-C15) | cytosol | 2.7.8.5 | SEVCU045_RS07440 or pgsA | -
G3PATI16: isohexadecanoyl-glycerol-3-phosphate O-acyltransferase | Glycerol 3-phosphate + H+ + fa6coa,Iso-C16:0 CoA Isohexadecanoyl-CoA -> 1-isohexadecanoyl-sn-glycerol 3-phosphate (14-methyl-pentadecanoyl, iso-C16) + CoA | cytosol | 2.3.1.15 | plsY or (SEVCU045_RS07180 and SEVCU045_RS07785) | -
ACOAAGPATI16: isohexadecanoyl-1-acylglycerol-3-phosphate O-acyltransferase | 1-isohexadecanoyl-sn-glycerol 3-phosphate (14-methyl-pentadecanoyl, iso-C16) + fa6coa,Iso-C16:0 CoA Isohexadecanoyl-CoA -> CoA + H+ + 1,2-diisohexadecanoyl-sn-glycerol 3-phosphate (14-methyl-pentadecanoyl, iso-C16) | cytosol | 2.3.1.51 | SEVCU045_RS08905 or EQW00_RS05675 | -
DASYNI16: isohexadecanoyl-phosphatidate cytidylyltransferase | CTP + H+ + 1,2-diisohexadecanoyl-sn-glycerol 3-phosphate (14-methyl-pentadecanoyl, iso-C16) -> CDP-1,2-diisohexadecanoylglycerol (14-methyl-pentadecanoyl, iso-C16) + Diphosphate | cytosol | 2.7.7.41 | EQW00_RS07940 or SEVCU045_RS07330 | -
PGSAI16: isohexadecanoyl-CDPdiacylglycerolsn-glycerol-3-phosphate 3-phosphatidyltransferase | CDP-1,2-diisohexadecanoylglycerol (14-methyl-pentadecanoyl, iso-C16) + Glycerol 3-phosphate -> CMP + H+ + Phosphatidylglycerophosphate (14-methylpentadecanoyl, iso-C16) | cytosol | 2.7.8.5 | SEVCU045_RS07440 or pgsA | -
G3PATI17: isoheptadecanoyl-glycerol-3-phosphate O-acyltransferase | Glycerol 3-phosphate + fa11coa, Iso-C17:0 CoA Isoheptadecanoyl-CoA -> 1-isoheptadecanoyl-sn-glycerol 3-phosphate (15-methyl-hexadecanoyl, iso-C17) + CoA | cytosol | 2.3.1.15 | plsY or (SEVCU045_RS07785 and SEVCU045_RS07180) | -
ACOAAGPATI17: isoheptadecanoyl-1-acylglycerol-3-phosphate O-acyltransferase | 1-isoheptadecanoyl-sn-glycerol 3-phosphate (15-methyl-hexadecanoyl, iso-C17) + fa11coa, Iso-C17:0 CoA Isoheptadecanoyl-CoA -> CoA + 1,2-diisoheptadecanoyl-sn-glycerol 3-phosphate (15-methyl-hexadecanoyl, iso-C17) | cytosol | 2.3.1.51 | SEVCU045_RS08905 or EQW00_RS05675 | -
DASYNI17: isoheptadecanoyl-phosphatidate cytidylyltransferase | CTP + H+ + 1,2-diisoheptadecanoyl-sn-glycerol 3-phosphate (15-methyl-hexadecanoyl, iso-C17) -> CDP-1,2-diisoheptadecanoylglycerol (15-methyl-hexadecanoyl, iso-C17) + Diphosphate | cytosol | 2.7.7.41 | EQW00_RS07940 or SEVCU045_RS07330 | -
PGSAI17: isoheptadecanoyl-CDPdiacylglycerolsn-glycerol-3-phosphate 3-phosphatidyltransferase | CDP-1,2-diisoheptadecanoylglycerol (15-methyl-hexadecanoyl, iso-C17) + Glycerol 3-phosphate -> CMP + H+ + Phosphatidylglycerophosphate (15-methyl-hexadecanoyl, iso-C17) | cytosol | 2.7.8.5 | SEVCU045_RS07440 or pgsA | -
PGPPI17: isoheptadecanoyl-Phosphatidylglycerophosphate phosphohydrolase | H2O + Phosphatidylglycerophosphate (15-methyl-hexadecanoyl, iso-C17) -> Phosphatidylglycerol (15-methyl-hexadecanoyl, iso-C17) + phosphate | cytosol | 3.1.3.27 | - | -
PSSAI17: isoheptadecanoyl-CDPdiacylglycerol-serine O-phosphatidyltransferase | CDP-1,2-diisoheptadecanoylglycerol (15-methyl-hexadecanoyl, iso-C17) + L-serine -> CMP + H+ + Phosphatidylserine (15-methyl-hexadecanoyl, iso-C17) | cytosol | 2.7.8.8 | - | -
PSDI17: isoheptadecanoyl-phosphatidylserine decarboxylase | H+ + Phosphatidylserine (15-methyl-hexadecanoyl, iso-C17) -> CO2 + Phosphatidylethanolamine (15-methyl-hexadecanoyl, iso-C17) | cytosol | 4.1.1.65 | - | -
PAI17P: isoheptadecanoyl-phosphatidic acid phosphatase | H2O + 1,2-diisoheptadecanoyl-sn-glycerol 3-phosphate (15-methyl-hexadecanoyl, iso-C17) -> 1,2-Diisoheptadecanoyl-sn-glycerol + phosphate | cytosol | 3.1.3.4 | - | -
IHDGK: isoheptadecanoyl-Diacylglycerol kinase | 1,2-Diisoheptadecanoyl-sn-glycerol + ATP -> ADP + H+ + 1,2-diisoheptadecanoyl-sn-glycerol 3-phosphate (15-methyl-hexadecanoyl, iso-C17) | cytosol | 2.7.1.107 | WP_001830377.1 or SEVCU045_RS03985 or EQW00_RS06400 | -
G3PCT: glycerol-3-phosphate cytidylyltransferase | CTP + Glycerol 3-phosphate + H+ -> CDPglycerol + Diphosphate | cytosol | 2.7.7.39 | SEVCU045_RS00155 or tagD | -
G3PD1: Glycerol-3-Phosphate Dehydrogenase (NAD) | Glycerol 3-phosphate + NAD+ <-> Dihydroxyacetone phosphate + H+ + NADH | cytosol | 1.1.1.94 | SEVCU045_RS04405 or SEVCU045_RS04405 | -
ALKP: Alkaline Phosphatase | Dihydroxyacetone phosphate + H2O -> glycerone + phosphate | cytosol | 3.1.3.1 | SEVCU045_RS00385 or uptA or EQW00_RS01715 | -
G3PD2: glycerol-3-phosphate dehydrogenase (NADP) | Glycerol 3-phosphate + NADP+ -> Dihydroxyacetone phosphate + H+ + NADPH | cytosol | 1.1.1.94 | SEVCU045_RS04405 or SEVCU045_RS04405 | -
G3PD5: glycerol-3-phosphate dehydrogenase (ubiquinone-8) | Glycerol 3-phosphate + Ubiquinone-8 -> Dihydroxyacetone phosphate + Ubiquinol-8 | cytosol | 1.1.99.5 | SEVCU045_RS07530 or EQW00_RS07740 | -
G3PD6: glycerol-3-phosphate dehydrogenase (menaquinone-8) | Glycerol 3-phosphate + Menaquinone 8 -> Dihydroxyacetone phosphate + Menaquinol 8 | cytosol | 1.1.99.5 | EQW00_RS07740 or SEVCU045_RS07530 | -
G3PD7: glycerol-3-phosphate dehydrogenase (demethylmenaquinone-8) | 2-Demethylmenaquinone 8 + Glycerol 3-phosphate -> 2-Demethylmenaquinol 8 + Dihydroxyacetone phosphate | cytosol | 1.1.99.5 | EQW00_RS07740 or SEVCU045_RS07530 | -
G3PD8i: glycerol 3 phosphate dehydrogenase FAD irreversible | FAD + Glycerol 3-phosphate -> Dihydroxyacetone phosphate + FADH2 | cytosol | - | SEVCU045_RS07530 or EQW00_RS07740 | -
PSSA180: Phosphatidylserine syntase (n-C18:0) | CDP-1,2-dioctadecanoylglycerol + L-serine -> CMP + H+ + phosphatidylserine (dioctadecanoyl, n-C18:0) | cytosol | 2.7.8.8 | - | -
PSD180: Phosphatidylserine decarboxylase (n-C18:0) | H+ + phosphatidylserine (dioctadecanoyl, n-C18:0) -> CO2 + phosphatidylethanolamine (dioctadecanoyl, n-C18:0) | cytosol | 4.1.1.65 | - | -
AIPDUDPMG: anteisopentadecanoyl-UDP-glucosyltransferase (monoglucosyl) | 1,2-Dianteisopentadecanoyl-sn-glycerol + UDPglucose <-> H+ + Monoglucosyl-1,2 dianteisopentadecanoylglycerol + UDP | cytosol | - | SEVCU045_RS10995 | -
AIPDUDPG: anteisopentadecanoyl-UDP-glucosyltransferase (diglucosyl) | Monoglucosyl-1,2 dianteisopentadecanoylglycerol + UDPglucose <-> Diglucosyl-1,2 dianteisopentadecanoylglycerol + H+ + UDP | cytosol | - | SEVCU045_RS10995 | -
ALAAH: N-Acyl-L-amino-acid amidohydrolase | N-Acyl-L-amino acid + H2O <-> R total + H+ + L-2-Amino acid | cytosol | - | EQW00_RS01085 or WP_002456745.1 | -
DABGGAH: 1,2-Diacyl-3-beta-D-galactosyl-sn-glycerol acylhydrolase | D-Galactosyldiacylglycerol + 2 H2O <-> Galactosylglycerol + 2 R total + 2 H+ | cytosol | - | SEVCU045_RS09350 or SEVCU045_RS05640 | -
CHCOAL: 6-carboxyhexanoate-CoA ligase | ATP + CoA + Pimelate -> AMP + Pimeloyl-CoA + Diphosphate | cytosol | 6.2.1.14 | - | -
CTPF6PT: CTP:D-fructose-6-phosphate 1-phosphotransferase | CTP + D-Fructose 6-phosphate <-> CDP + D-Fructose 1,6-bisphosphate + H+ | cytosol | - | EQW00_RS11005 or SEVCU045_RS09820 or SEVCU045_RS09815 | -
DAGK120: diacylglycerol kinase (n-C12:0) | 1,2-Diacyl-sn-glycerol (didodecanoyl, n-C12:0) + ATP -> ADP + H+ + 1,2-didodecanoyl-sn-glycerol 3-phosphate | cytosol | 2.7.1.107 | WP_001830377.1 or EQW00_RS06400 or SEVCU045_RS03985 | -
DAGK140: diacylglycerol kinase (n-C14:0) | 1,2-Diacyl-sn-glycerol (ditetradecanoyl, n-C14:0) + ATP -> ADP + H+ + 1,2-ditetradecanoyl-sn-glycerol 3-phosphate | cytosol | 2.7.1.107 | WP_001830377.1 or EQW00_RS06400 or SEVCU045_RS03985 | -
DAGK141: diacylglycerol kinase (n-C14:1) | 1,2-Diacyl-sn-glycerol (ditetradec-7-enoyl, n-C14:1) + ATP -> ADP + H+ + 1,2-ditetradec-7-enoyl-sn-glycerol 3-phosphate | cytosol | 2.7.1.107 | SEVCU045_RS03985 or EQW00_RS06400 or WP_001830377.1 | -
DAGK160: diacylglycerol kinase (n-C16:0) | 1,2-Diacyl-sn-glycerol (dihexadecanoyl, n-C16:0) + ATP -> ADP + H+ + 1,2-dihexadecanoyl-sn-glycerol 3-phosphate | cytosol | 2.7.1.107 | WP_001830377.1 or EQW00_RS06400 or SEVCU045_RS03985 | -
DAGK161: diacylglycerol kinase (n-C16:1) | 1,2-Diacyl-sn-glycerol (dihexadec-9-enoyl, n-C16:1) + ATP -> ADP + H+ + 1,2-dihexadec-9-enoyl-sn-glycerol 3-phosphate | cytosol | 2.7.1.107 | WP_001830377.1 or SEVCU045_RS03985 or EQW00_RS06400 | -
DAGK181: diacylglycerol kinase (n-C18:1) | 1,2-Diacyl-sn-glycerol (dioctadec-11-enoyl, n-C18:1) + ATP -> ADP + H+ + 1,2-dioctadec-11-enoyl-sn-glycerol 3-phosphate | cytosol | 2.7.1.107 | WP_001830377.1 or SEVCU045_RS03985 or EQW00_RS06400 | -
GPDDA1: Glycerophosphodiester Phosphodiesterase (Glycerophosphocholine) | sn-Glycero-3-phosphocholine + H2O -> Choline + Glycerol 3-phosphate + H+ | cytosol | 3.1.4.2, 3.1.4.46 | (WP_002439066.1 or EQW00_RS08535 or EQW00_RS05705 or SEVCU045_RS08935 or WP_000958858.1 or SEVCU045_RS01075 or SEVCU045_RS01970) or SEVCU045_RS03230 | -
CHOLDH: Choline dehydrogenase (NADP) | Choline + NADP+ <-> betaine aldehyde + H+ + NADPH | cytosol | - | SEVCU045_RS10520 or SEVCU045_RS09705 or WP_001832329.1 or WP_001829310.1 | -
CHOLK: Choline Kinase | ATP + Choline -> ADP + choline phosphate(1-) + H+ | cytosol | 2.7.1.32 | WP_002445774.1 or SEVCU045_RS08055 | -
HMR_0634: Phosphatidylcholine:Sterol O-Acyltransferase | cholesterol + Phosphatidylcholine -> lysophosphatidylcholine + cholesterol ester | cytosol | 2.3.1.43 | WP_002456777.1 or SEVCU045_RS10855 | -
LPCHOL23AM: Lysolecithin 2,3-acylmutase | 2-Acyl-Sn-Glycero-3-Phosphocholine <-> lysophosphatidylcholine | cytosol | - | SEVCU045_RS02385 or glmM or SEVCU045_RS01130 | -
HMR_7606: Lysoplasmalogen Ethanolamine Phosphohydrolase | 1-(1-Alkenyl)-Sn-Glycero-3-Phosphoethanolamine + H2O -> 1-(1-Alkenyl)-Sn-Glycerol + O-phosphonatoethanaminium(1-) + H+ | cytosol | 3.1.4.38 | WP_002456808.1 | -
r0480: S-Adenosyl-L-Methionine:Ethanolamine-Phosphate N-Methyltransferase | S-Adenosyl-L-methionine + O-phosphonatoethanaminium(1-) <-> N-methylethanolaminium phosphate(1-) + S-Adenosyl-L-homocysteine + H+ | cytosol | 2.1.1.103 | cobA | -
MEAPCT: CTP:N-methylethanolamine-phosphate cytidylyltransferase | N-methylethanolaminium phosphate(1-) + CTP + H+ <-> CDP-N-methylethanolamine + Diphosphate | cytosol | - | EQW00_RS11040 or SEVCU045_RS09780 | -
IAPDGK: anteisopentadecanoyl-Diacylglycerol kinase | 1,2-Dianteisopentadecanoyl-sn-glycerol + ATP -> ADP + H+ + 1,2-dianteisopentadecanoyl-sn-glycerol 3-phosphate (12-methyl-tetradecanoyl, anteiso-C15) | cytosol | 2.7.1.107 | SEVCU045_RS03985 or EQW00_RS06400 or WP_001830377.1 | -
IHXDGK: isohexadecanoyl-Diacylglycerol kinase | 1,2-Diisohexadecanoyl-sn-glycerol + ATP -> ADP + H+ + 1,2-diisohexadecanoyl-sn-glycerol 3-phosphate (14-methyl-pentadecanoyl, iso-C16) | cytosol | 2.7.1.107 | EQW00_RS06400 or SEVCU045_RS03985 or WP_001830377.1 | -
IPDGK: isopentadecanoyl-Diacylglycerol kinase | 1,2-Diisopentadecanoyl-sn-glycerol + ATP -> ADP + H+ + 1,2-diisopentadecanoyl-sn-glycerol 3-phosphate (13-methyl-tetradecanoyl, iso-C15) | cytosol | 2.7.1.107 | SEVCU045_RS03985 or EQW00_RS06400 or WP_001830377.1 | -
ITDGK: isotetradecanoyl-Diacylglycerol kinase | 1,2-Diisotetradecanoyl-sn-glycerol + ATP -> ADP + H+ + 1,2-diisotetradecanoyl-sn-glycerol 3-phosphate (12-methyl-tridecanoyl, iso-C14) | cytosol | 2.7.1.107 | EQW00_RS06400 or SEVCU045_RS03985 or WP_001830377.1 | -
LPLIPAL1E120: Lysophospholipase L1 (2-acylglycerophosphoethanolamine, n-C12:0) | 1-Acyl-sn-glycero-3-phosphoethanolamine (n-C12:0) + H2O -> laurate + sn-Glycero-3-phosphoethanolamine + H+ | cytosol | 3.1.1.5 | EQW00_RS07735 or SEVCU045_RS07535 or SEVCU045_RS08750 or EQW00_RS05520 | -
GPDDA2: Glycerophosphodiester phosphodiesterase (Glycerophosphoethanolamine) | sn-Glycero-3-phosphoethanolamine + H2O -> Ethanolamine + Glycerol 3-phosphate + H+ | cytosol | 3.1.4.46 | (WP_000958858.1 or SEVCU045_RS08935 or WP_002439066.1 or EQW00_RS08535 or EQW00_RS05705 or SEVCU045_RS01075 or SEVCU045_RS01970) or SEVCU045_RS03230 | -
LPLIPAL1E140: Lysophospholipase L1 (2-acylglycerophosphoethanolamine, n-C14:0) | 1-Acyl-sn-glycero-3-phosphoethanolamine (n-C14:0) + H2O -> sn-Glycero-3-phosphoethanolamine + H+ + tetradecanoate (n-C14:0) | cytosol | 3.1.1.5 | SEVCU045_RS08750 or EQW00_RS05520 or EQW00_RS07735 or SEVCU045_RS07535 | -
LPLIPAL1E141: Lysophospholipase L1 (2-acylglycerophosphoethanolamine, n-C14:1) | 1-Acyl-sn-glycero-3-phosphoethanolamine (n-C14:1) + H2O -> sn-Glycero-3-phosphoethanolamine + H+ + tetradecenoate (n-C14:1) | cytosol | 3.1.1.5 | EQW00_RS05520 or SEVCU045_RS08750 or SEVCU045_RS07535 or EQW00_RS07735 | -
LPLIPAL1E160: Lysophospholipase L1 (2-acylglycerophosphoethanolamine, n-C16:0) | 1-Acyl-sn-glycero-3-phosphoethanolamine (n-C16:0) + H2O -> sn-Glycero-3-phosphoethanolamine + H+ + Hexadecanoate (n-C16:0) | cytosol | 3.1.1.5 | EQW00_RS05520 or SEVCU045_RS08750 or SEVCU045_RS07535 or EQW00_RS07735 | -
LPLIPAL1E161: Lysophospholipase L1 (2-acylglycerophosphoethanolamine, n-C16:1) | 1-Acyl-sn-glycero-3-phosphoethanolamine (n-C16:1) + H2O -> sn-Glycero-3-phosphoethanolamine + H+ + Hexadecenoate (n-C16:1) | cytosol | 3.1.1.5 | EQW00_RS05520 or SEVCU045_RS08750 or SEVCU045_RS07535 or EQW00_RS07735 | -
LPLIPAL1E180: Lysophospholipase L1 (2-acylglycerophosphoethanolamine, n-C18:0) | 1-Acyl-sn-glycero-3-phosphoethanolamine (n-C18:0) + H2O -> sn-Glycero-3-phosphoethanolamine + H+ + octadecanoate (n-C18:0) | cytosol | 3.1.1.5 | SEVCU045_RS07535 or EQW00_RS07735 or EQW00_RS05520 or SEVCU045_RS08750 | -
LPLIPAL1E181: Lysophospholipase L1 (2-acylglycerophosphoethanolamine, n-C18:1) | 1-Acyl-sn-glycero-3-phosphoethanolamine (n-C18:1) + H2O -> sn-Glycero-3-phosphoethanolamine + H+ + octadecenoate (n-C18:1) | cytosol | 3.1.1.5 | SEVCU045_RS08750 or EQW00_RS05520 or EQW00_RS07735 or SEVCU045_RS07535 | -
LPLIPAL1G120: Lysophospholipase L1 (2-acylglycerophosphoglycerol, n-C12:0) | 1-Acyl-sn-glycero-3-phosphoglycerol (n-C12:0) + H2O -> laurate + Glycerophosphoglycerol + H+ | cytosol | 3.1.1.5 | EQW00_RS07735 or SEVCU045_RS07535 or SEVCU045_RS08750 or EQW00_RS05520 | -
GPDDA4: Glycerophosphodiester phosphodiesterase (Glycerophosphoglycerol) | Glycerophosphoglycerol + H2O -> Glycerol 3-phosphate + Glycerol + H+ | cytosol | 3.1.4.46 | (SEVCU045_RS01075 or SEVCU045_RS01970 or EQW00_RS08535 or WP_002439066.1 or EQW00_RS05705 or SEVCU045_RS08935 or WP_000958858.1) or SEVCU045_RS03230 | -
LPLIPAL1G140: Lysophospholipase L1 (2-acylglycerophosphoglycerol, n-C14:0) | 1-Acyl-sn-glycero-3-phosphoglycerol (n-C14:0) + H2O -> Glycerophosphoglycerol + H+ + tetradecanoate (n-C14:0) | cytosol | 3.1.1.5 | SEVCU045_RS08750 or EQW00_RS05520 or EQW00_RS07735 or SEVCU045_RS07535 | -
LPLIPAL1G141: Lysophospholipase L1 (2-acylglycerophosphoglycerol, n-C14:1) | 1-Acyl-sn-glycero-3-phosphoglycerol (n-C14:1) + H2O -> Glycerophosphoglycerol + H+ + tetradecenoate (n-C14:1) | cytosol | 3.1.1.5 | EQW00_RS05520 or SEVCU045_RS08750 or SEVCU045_RS07535 or EQW00_RS07735 | -
LPLIPAL1G160: Lysophospholipase L1 (2-acylglycerophosphoglycerol, n-C16:0) | 1-Acyl-sn-glycero-3-phosphoglycerol (n-C16:0) + H2O -> Glycerophosphoglycerol + H+ + Hexadecanoate (n-C16:0) | cytosol | 3.1.1.5 | EQW00_RS05520 or SEVCU045_RS08750 or SEVCU045_RS07535 or EQW00_RS07735 | -
LPLIPAL1G161: Lysophospholipase L1 (2-acylglycerophosphoglycerol, n-C16:1) | 1-Acyl-sn-glycero-3-phosphoglycerol (n-C16:1) + H2O -> Glycerophosphoglycerol + H+ + Hexadecenoate (n-C16:1) | cytosol | 3.1.1.5 | SEVCU045_RS08750 or EQW00_RS05520 or EQW00_RS07735 or SEVCU045_RS07535 | -
LPLIPAL1G180: Lysophospholipase L1 (2-acylglycerophosphoglycerol, n-C18:0) | 1-Acyl-sn-glycero-3-phosphoglycerol (n-C18:0) + H2O -> Glycerophosphoglycerol + H+ + octadecanoate (n-C18:0) | cytosol | 3.1.1.5 | EQW00_RS05520 or SEVCU045_RS08750 or SEVCU045_RS07535 or EQW00_RS07735 | -
LPLIPAL1G181: Lysophospholipase L1 (2-acylglycerophosphoglycerol, n-C18:1) | 1-Acyl-sn-glycero-3-phosphoglycerol (n-C18:1) + H2O -> Glycerophosphoglycerol + H+ + octadecenoate (n-C18:1) | cytosol | 3.1.1.5 | EQW00_RS05520 or SEVCU045_RS08750 or SEVCU045_RS07535 or EQW00_RS07735 | -
LPLIPAL2A120: Lysophospholipase L2 (2-acylglycerophosphotidate, n-C12:0) | 2-dodecanoyl-sn-glycerol 3-phosphate + H2O -> laurate + Glycerol 3-phosphate + 2 H+ | cytosol | 3.1.1.5 | EQW00_RS05520 or SEVCU045_RS08750 or SEVCU045_RS07535 or EQW00_RS07735 | -
LPLIPAL2A140: Lysophospholipase L2 (2-acylglycerophosphotidate, n-C14:0) | 2-tetradecanoyl-sn-glycerol 3-phosphate + H2O -> Glycerol 3-phosphate + 2 H+ + tetradecanoate (n-C14:0) | cytosol | 3.1.1.5 | EQW00_RS05520 or SEVCU045_RS08750 or SEVCU045_RS07535 or EQW00_RS07735 | -
LPLIPAL2A141: Lysophospholipase L2 (2-acylglycerophosphotidate, n-C14:1) | 2-tetradec-7-enoyl-sn-glycerol 3-phosphate + H2O -> Glycerol 3-phosphate + 2 H+ + tetradecenoate (n-C14:1) | cytosol | 3.1.1.5 | EQW00_RS05520 or SEVCU045_RS08750 or SEVCU045_RS07535 or EQW00_RS07735 | -
LPLIPAL2A160: Lysophospholipase L2 (2-acylglycerophosphotidate, n-C16:0) | 2-hexadecanoyl-sn-glycerol 3-phosphate + H2O -> Glycerol 3-phosphate + 2 H+ + Hexadecanoate (n-C16:0) | cytosol | 3.1.1.5 | SEVCU045_RS08750 or EQW00_RS05520 or EQW00_RS07735 or SEVCU045_RS07535 | -
LPLIPAL2A161: Lysophospholipase L2 (2-acylglycerophosphotidate, n-C16:1) | 2-hexadec-9-enoyl-sn-glycerol 3-phosphate + H2O -> Glycerol 3-phosphate + 2 H+ + Hexadecenoate (n-C16:1) | cytosol | 3.1.1.5 | SEVCU045_RS08750 or EQW00_RS05520 or EQW00_RS07735 or SEVCU045_RS07535 | -
LPLIPAL2A180: Lysophospholipase L2 (2-acylglycerophosphotidate, n-C18:0) | 2-octadecanoyl-sn-glycerol 3-phosphate + H2O -> Glycerol 3-phosphate + 2 H+ + octadecanoate (n-C18:0) | cytosol | 3.1.1.5 | SEVCU045_RS08750 or EQW00_RS05520 or EQW00_RS07735 or SEVCU045_RS07535 | -
LPLIPAL2A181: Lysophospholipase L2 (2-acylglycerophosphotidate, n-C18:1) | 2-octadec-11-enoyl-sn-glycerol 3-phosphate + H2O -> Glycerol 3-phosphate + 2 H+ + octadecenoate (n-C18:1) | cytosol | 3.1.1.5 | EQW00_RS05520 or SEVCU045_RS08750 or SEVCU045_RS07535 or EQW00_RS07735 | -
LPLIPAL2E120: Lysophospholipase L2 (2-acylglycerophosphoethanolamine, n-C12:0) | 2-Acyl-sn-glycero-3-phosphoethanolamine (n-C12:0) + H2O -> laurate + sn-Glycero-3-phosphoethanolamine + H+ | cytosol | 3.1.1.5 | EQW00_RS05520 or SEVCU045_RS08750 or SEVCU045_RS07535 or EQW00_RS07735 | -
LPLIPAL2E140: Lysophospholipase L2 (2-acylglycerophosphoethanolamine, n-C14:0) | 2-Acyl-sn-glycero-3-phosphoethanolamine (n-C14:0) + H2O -> sn-Glycero-3-phosphoethanolamine + H+ + tetradecanoate (n-C14:0) | cytosol | 3.1.1.5 | SEVCU045_RS07535 or EQW00_RS07735 or EQW00_RS05520 or SEVCU045_RS08750 | -
LPLIPAL2E141: Lysophospholipase L2 (2-acylglycerophosphoethanolamine, n-C14:1) | 2-Acyl-sn-glycero-3-phosphoethanolamine (n-C14:1) + H2O -> sn-Glycero-3-phosphoethanolamine + H+ + tetradecenoate (n-C14:1) | cytosol | 3.1.1.5 | EQW00_RS05520 or SEVCU045_RS08750 or SEVCU045_RS07535 or EQW00_RS07735 | -
LPLIPAL2E160: Lysophospholipase L2 (2-acylglycerophosphoethanolamine, n-C16:0) | 2-Acyl-sn-glycero-3-phosphoethanolamine (n-C16:0) + H2O -> sn-Glycero-3-phosphoethanolamine + H+ + Hexadecanoate (n-C16:0) | cytosol | 3.1.1.5 | EQW00_RS05520 or SEVCU045_RS08750 or SEVCU045_RS07535 or EQW00_RS07735 | -
LPLIPAL2E161: Lysophospholipase L2 (2-acylglycerophosphoethanolamine, n-C16:1) | 2-Acyl-sn-glycero-3-phosphoethanolamine (n-C16:1) + H2O -> sn-Glycero-3-phosphoethanolamine + H+ + Hexadecenoate (n-C16:1) | cytosol | 3.1.1.5 | SEVCU045_RS08750 or EQW00_RS05520 or EQW00_RS07735 or SEVCU045_RS07535 | -
LPLIPAL2E180: Lysophospholipase L2 (2-acylglycerophosphoethanolamine, n-C18:0) | 2-Acyl-sn-glycero-3-phosphoethanolamine (n-C18:0) + H2O -> sn-Glycero-3-phosphoethanolamine + H+ + octadecanoate (n-C18:0) | cytosol | 3.1.1.5 | SEVCU045_RS07535 or EQW00_RS07735 or EQW00_RS05520 or SEVCU045_RS08750 | -
LPLIPAL2E181: Lysophospholipase L2 (2-acylglycerophosphoethanolamine, n-C18:1) | 2-Acyl-sn-glycero-3-phosphoethanolamine (n-C18:1) + H2O -> sn-Glycero-3-phosphoethanolamine + H+ + octadecenoate (n-C18:1) | cytosol | 3.1.1.5 | SEVCU045_RS08750 or EQW00_RS05520 or EQW00_RS07735 or SEVCU045_RS07535 | -
LPLIPAL2G120: Lysophospholipase L2 (2-acylglycerophosphoglycerol, n-C12:0) | 2-Acyl-sn-glycero-3-phosphoglycerol (n-C12:0) + H2O -> laurate + Glycerophosphoglycerol + H+ | cytosol | 3.1.1.5 | SEVCU045_RS08750 or EQW00_RS05520 or EQW00_RS07735 or SEVCU045_RS07535 | -
LPLIPAL2G140: Lysophospholipase L2 (2-acylglycerophosphoglycerol, n-C14:0) | 2-Acyl-sn-glycero-3-phosphoglycerol (n-C14:0) + H2O -> Glycerophosphoglycerol + H+ + tetradecanoate (n-C14:0) | cytosol | 3.1.1.5 | SEVCU045_RS08750 or EQW00_RS05520 or EQW00_RS07735 or SEVCU045_RS07535 | -
LPLIPAL2G141: Lysophospholipase L2 (2-acylglycerophosphoglycerol, n-C14:1) | 2-Acyl-sn-glycero-3-phosphoglycerol (n-C14:1) + H2O -> Glycerophosphoglycerol + H+ + tetradecenoate (n-C14:1) | cytosol | 3.1.1.5 | EQW00_RS07735 or SEVCU045_RS07535 or SEVCU045_RS08750 or EQW00_RS05520 | -
LPLIPAL2G160: Lysophospholipase L2 (2-acylglycerophosphoglycerol, n-C16:0) | 2-Acyl-sn-glycero-3-phosphoglycerol (n-C16:0) + H2O -> Glycerophosphoglycerol + H+ + Hexadecanoate (n-C16:0) | cytosol | 3.1.1.5 | SEVCU045_RS08750 or EQW00_RS05520 or EQW00_RS07735 or SEVCU045_RS07535 | -
LPLIPAL2G161: Lysophospholipase L2 (2-acylglycerophosphoglycerol, n-C16:1) | 2-Acyl-sn-glycero-3-phosphoglycerol (n-C16:1) + H2O -> Glycerophosphoglycerol + H+ + Hexadecenoate (n-C16:1) | cytosol | 3.1.1.5 | EQW00_RS07735 or SEVCU045_RS07535 or SEVCU045_RS08750 or EQW00_RS05520 | -
LPLIPAL2G180: Lysophospholipase L2 (2-acylglycerophosphoglycerol, n-C18:0) | 2-Acyl-sn-glycero-3-phosphoglycerol (n-C18:0) + H2O -> Glycerophosphoglycerol + H+ + octadecanoate (n-C18:0) | cytosol | 3.1.1.5 | SEVCU045_RS07535 or EQW00_RS07735 or EQW00_RS05520 or SEVCU045_RS08750 | -
LPLIPAL2G181: Lysophospholipase L2 (2-acylglycerophosphoglycerol, n-C18:1) | 2-Acyl-sn-glycero-3-phosphoglycerol (n-C18:1) + H2O -> Glycerophosphoglycerol + H+ + octadecenoate (n-C18:1) | cytosol | 3.1.1.5 | EQW00_RS07735 or SEVCU045_RS07535 or SEVCU045_RS08750 or EQW00_RS05520 | -